Result_Arabidopsis_CoreModel (ankueken/SCC): gluconeogenesis
Organism: Arabidopsis thaliana
5 reactions and 11 genes.

reaction | equation | compartment | EC | gene rule | PMID
Mal dehydrogenase | Malate + Nicotinamide adenine dinucleotide => Oxaloacetate + Nicotinamide adenine dinucleotide - reduced | cytosol | 1.1.1.37 | c-NAD-MDH2 [AT5G43330] or c-NAD-MDH3 [AT5G56720] or PMDH1 [AT2G22780] or PMDH2 [AT5G09660] | -
Mal dehydrogenase | Oxaloacetate + Nicotinamide adenine dinucleotide - reduced => Malate + Nicotinamide adenine dinucleotide | cytosol | 1.1.1.37 | c-NAD-MDH2 [AT5G43330] or c-NAD-MDH3 [AT5G56720] or PMDH1 [AT2G22780] or PMDH2 [AT5G09660] | -
PEP carboxylase | Adenosine triphosphate + Oxaloacetate => Adenosine diphosphate + Phosphoenolpyruvate + CO2, carbon dioxide | cytosol | 4.1.1.49 | PCK2 [AT5G65690] or PCK1 [AT4G37870] | -
PEP carboxylase | Phosphoenolpyruvate + Bicarbonate => Orthophosphate + Oxaloacetate | cytosol | 4.1.1.31 | 4*(PPC1 [AT1G53310] or PPC2 [AT2G42600] or PPC3 [AT3G14940] or PPC4 [AT1G68750]) | -
PEP carboxylase | Orthophosphate + Oxaloacetate => Phosphoenolpyruvate + Bicarbonate | cytosol | 4.1.1.31 | 4*(PPC1 [AT1G53310] or PPC2 [AT2G42600] or PPC3 [AT3G14940] or PPC4 [AT1G68750]) | -